One subsystem of blankName (saracardoso/Metabolic_Models), a genome-scale metabolic model of Homo sapiens: 94 reactions and 109 genes.

- ATP + glycerol => ADP + H+ + sn-glycerol-3-phosphate in the mitochondria. MAR00448 (EC 2.7.1.30), encoded by GK5 or GK2 or GK or GK3. PMID 6316940. Closed in the default model.
- sn-glycerol-3-phosphate + acyl-CoA pool => CoA + 1-acylglycerol-3P pool in the mitochondria. MAR00579 (EC 2.3.1.15), encoded by GPAM or GPAT3 or GPAT4 or GPAT2. PMID 12573444, 17170135, 17389595.
- 1-acylglycerol-3P pool + acyl-CoA pool => CoA + phosphatidate-CL pool in the mitochondria. MAR00580 (EC 2.3.1.51), encoded by ABHD5 or AGPAT4 or MBOAT2 or AGPAT5 or AGPAT3 or AGPAT2 or MBOAT1 or LCLAT1 or AGPAT1. PMID 16620771.
- CTP + H+ + phosphatidate-CL pool => CDP-diacylglycerol-CL pool + PPi in the mitochondria. MAR00581 (EC 2.7.7.41), encoded by CDS2 or CDS1. PMID 1330695, 9115637.
- CDP-diacylglycerol-CL pool + sn-glycerol-3-phosphate => CMP + H+ + PGP-CL pool in the mitochondria. MAR00582 (EC 2.7.8.5), encoded by PGS1. PMID 10799718, 12531542, 566612. Closed in the default model.
- H2O + PGP-CL pool => PG-CL pool + Pi in the mitochondria. MAR00584 (EC 3.1.3.27), no gene assigned. PMID 10799718, 12531542, 566612. Closed in the default model.
- CDP-diacylglycerol-CL pool + PG-CL pool => CL pool + CMP + H+ in the mitochondria. MAR00586 (EC 2.7.8.-), encoded by CRLS1. PMID 10799718, 12531542, 1550861, 566612, 7833797.
- DHAP + H+ + NADH => NAD+ + sn-glycerol-3-phosphate in the peroxisome. MAR00481 (EC 1.1.1.8), encoded by GPD1L or GPD1. PMID 17045662, 7772607.
- 1-acylglycerol-3P pool + acyl-CoA pool => CoA + phosphatidate-LD-PC pool in the cytosol. MAR00589 (EC 2.3.1.51), encoded by ABHD5 or AGPAT4 or MBOAT2 or AGPAT5 or AGPAT3 or AGPAT2 or MBOAT1 or LCLAT1 or AGPAT1. PMID 16620771. Closed in the default model.
- H2O + phosphatidate-LD-PC pool => 1,2-diacylglycerol-LD-PC pool + Pi in the cytosol. MAR00597 (EC 3.1.3.4), encoded by PLPP1 or LPIN2 or PLPPR2 or PLPPR4 or PLPPR3 or LPIN3 or LPIN1 or PLPP2 or PLPP5 or PLPP3 or PLPP4. PMID 8403799, 9370313. Closed in the default model.
- 1,2-diacylglycerol-LD-PC pool + CDP-choline => CMP + H+ + PC-LD pool in the cytosol. MAR00625 (EC 2.7.8.2), encoded by CHPT1 or CEPT1. PMID 3029085, 6295501.
- PC-LD pool + serine => choline + PS-LD pool in the cytosol. MAR00623 (EC 2.7.8.29), encoded by PTDSS1. PMID 10718344, 10600531.
- ATP + choline => ADP + H+ + phosphocholine in the cytosol. MAR00636 (EC 2.7.1.32), encoded by CHKB or CHKA. PMID 11964179, 1618328, 199433, 9370318.
- CTP + H+ + phosphocholine => CDP-choline + PPi in the cytosol. MAR00638 (EC 2.7.7.15), encoded by PCYT1B or PCYT1A. PMID 10480912, 2557076, 8385107, 9593753.
- 1,2-diacylglycerol-bile-PC pool + CDP-choline => bile-PC pool + CMP + H+ in the cytosol. MAR00468 (EC 2.7.8.2), encoded by CHPT1 or CEPT1. PMID 3029085, 6295501. Closed in the default model.
- H2O + phosphocholine => choline + Pi in the cytosol. MAR08424 (EC 3.1.3.75), encoded by PHOSPHO1. Closed in the default model.
- acetyl-CoA + choline => acetylcholine + CoA in the cytosol. MAR00640 (EC 2.3.1.6), encoded by CHAT. Closed in the default model.
- acetylcholine + H2O => acetate + choline + H+ in the cytosol. MAR00641 (EC 3.1.1.7, 3.1.1.8), encoded by ACHE or BCHE. Closed in the default model.
- H+ + PS-LD pool => CO2 + PE-LD pool in the cytosol. MAR00627 (EC 4.1.1.65), encoded by PISD.
- PE-LD pool + serine => ethanolamine + PS-LD pool in the cytosol. MAR00622 (EC 2.7.8.29), encoded by PTDSS2. PMID 15052332. Closed in the default model.
- ethanolamine => acetaldehyde + H+ + NH3 in the cytosol. MAR00647 (EC 4.3.1.7), no gene assigned. Closed in the default model.
- ATP + ethanolamine => ADP + ethanolamine-phosphate + H+ in the cytosol. MAR00648 (EC 2.7.1.82), encoded by CHKB or CHKA or ETNK1 or ETNK2. PMID 216713, 9370318.
- ethanolamine-phosphate + H2O => ethanolamine + Pi in the cytosol. MAR00649 (EC 3.1.3.75), encoded by PHOSPHO1. PMID 14983068. Closed in the default model.
- CTP + ethanolamine-phosphate + H+ => CDP-ethanolamine + PPi in the cytosol. MAR00651 (EC 2.7.7.14), encoded by PCYT2. PMID 8385107.
- 1,2-diacylglycerol-LD-PE pool + CDP-ethanolamine => CMP + H+ + PE-LD pool in the cytosol. MAR00614 (EC 2.7.8.1), encoded by CEPT1 or SELENOI. PMID 17132865.
- H2O + PE-LD pool => ethanolamine + H+ + phosphatidate-LD-PE pool in the cytosol. MAR00642 (EC 3.1.4.4), encoded by PLD1 or PLD3 or PLD2 or PLD4. PMID 1869526. Closed in the default model.
- H2O + phosphatidate-LD-PE pool => 1,2-diacylglycerol-LD-PE pool + Pi in the cytosol. MAR00598 (EC 3.1.3.4), encoded by PLPP1 or LPIN2 or PLPPR2 or PLPPR4 or PLPPR3 or LPIN3 or LPIN1 or PLPP2 or PLPP5 or PLPP3 or PLPP4. PMID 8403799, 9370313.
- H2O + PE-LD pool => 1-acyl-PE pool + H+ + fatty acid pool in the cytosol. MAR00643 (EC 3.1.1.4), encoded by PLA2G10 or PLA2G3 or PLA2G4C or PLA2G4A or PLA2G2D or PLA2G12A or PLA2G5 or PLA2G12B or PLA2G2F or PLA2G4D or PLB1 or PLA2G4F or JMJD7-PLA2G4B or PLA2G1B or PLAAT3 or PLA2G6 or PLA2G2C or PLA2G4E or PLA2G2A or PLA2G2E or PLA2G4B.
- 1-acyl-PE pool + acyl-CoA pool => CoA + PE-LD pool in the cytosol. MAR00644 (EC 2.3.1.23), encoded by LPCAT2 or LPCAT3 or LPCAT1 or LPCAT4. Closed in the default model.
- PE-LD pool + SAM => H+ + PE-NME-LD pool + SAH in the cytosol. MAR00653 (EC 2.1.1.17), encoded by PEMT.
- PE-NME-LD pool + SAM => H+ + PPE-NME2-LD pool + SAH in the cytosol. MAR00654 (EC 2.1.1.17), encoded by PEMT. PMID 12431977.
- PPE-NME2-LD pool + SAM => H+ + PC-LD pool + SAH in the cytosol. MAR00657 (EC 2.1.1.17), encoded by PEMT. PMID 12431977.
- H2O + PC-LD pool => choline + H+ + phosphatidate-LD-PC pool in the cytosol. MAR00629 (EC 3.1.4.4), encoded by PLD1 or PLD3 or PLD2 or PLD4 or PLD6. PMID 10425394, 10818442, 1869526. Closed in the default model.
- H2O + PC-LD pool => 2-lysolecithin pool + H+ + fatty acid pool in the cytosol. MAR00630 (EC 3.1.1.4), encoded by PLA2G10 or PLA2G3 or PLA2G4C or PLA2G4A or PLA2G2D or PLA2G12A or PLA2G5 or PLA2G12B or PLA2G2F or PLA2G4D or PLB1 or PLA2G4F or JMJD7-PLA2G4B or PLA2G1B or PLAAT3 or PLA2G6 or PLA2G2C or PLA2G4E or PLA2G2A or PLA2G2E or PLA2G4B. PMID 11275266, 14744027, 7356635. Closed in the default model.
- 2-lysolecithin pool + acyl-CoA pool => CoA + PC-LD pool in the cytosol. MAR00632 (EC 2.3.1.23), encoded by LPCAT2 or LPCAT3 or LPCAT1 or LPCAT4.
- cholesterol + PC-LD pool => 2-lysolecithin pool + cholesterol-ester pool in the cytosol. MAR00634 (EC 2.3.1.43), encoded by LCAT. PMID 4335615, 4340992, 9829992.
- 2-lysolecithin pool + H2O => H+ + sn-glycerol-3-PC + fatty acid pool in the cytosol. MAR00633 (EC 3.1.1.5), encoded by LYPLA2 or PNPLA6 or PLA2G15 or LGALS13 or CLC or PLA2G4A or LYPLA1 or PNPLA7 or PNPLA8 or PLB1 or ASPG or CLCF1. Closed in the default model.
- H2O + sn-glycerol-3-PC => choline + H+ + sn-glycerol-3-phosphate in the cytosol. MAR00635 (EC 3.1.4.2), encoded by GPCPD1.
- sn-glycerol-3-phosphate [cytosol] + ubiquinone [mitochondria] => DHAP [cytosol] + ubiquinol [mitochondria]. MAR00483 (EC 1.1.5.3), encoded by GPD2. PMID 11955283, 2115809, 2923620, 3338458, 340460, 8401296, 8549872, 8579375, 9171333, 9244403, 9559543. Closed in the default model.
- DHAP + H+ + NADPH => NADP+ + sn-glycerol-3-phosphate in the cytosol. MAR00478 (EC 1.1.1.94), encoded by GPD1. PMID 16460752. Closed in the default model.
- FAD + sn-glycerol-3-phosphate => DHAP + FADH2 in the cytosol. MAR00482 (EC 1.1.5.3), encoded by GPD2. Closed in the default model.
- DHAP + H+ + NADH => NAD+ + sn-glycerol-3-phosphate in the cytosol. MAR00479 (EC 1.1.1.8), encoded by GPD1L or GPD1. PMID 17045662, 7772607.
- sn-glycerol-3-phosphate + CDP-diacylglycerol-CL pool => CMP + H+ + PGP-CL pool in the cytosol. Phosphatidyl-CMP: Glycerophosphate Phosphatidyltransferase (EC 2.7.8.11), encoded by PGS1. PMID 10799718. Closed in the default model.
- H2O + PGP-CL pool => Pi + PG-CL pool in the cytosol. Phosphatidylglycerol Phosphate Phosphatase (Homo Sapiens) (EC 3.1.3.27), encoded by PTPMT1. PMID 10799718. Closed in the default model.
- PG-CL pool + CDP-diacylglycerol-CL pool => CL pool + CMP + H+ in the cytosol. Cardiolipin Synthase (Homo Sapiens) (EC 2.3.1.21), encoded by CRLS1. PMID 10799718.
- H2O + sn-glycerol-3-PC => glycerol + H+ + phosphocholine in the cytosol. MAR09805 (EC 3.1.4.38), encoded by ENPP6. Closed in the default model.
- ATP + glycerol => ADP + H+ + sn-glycerol-3-phosphate in the cytosol. MAR00450 (EC 2.7.1.30), encoded by GK5 or GK2 or GK or GK3. PMID 15845384, 6316940. Closed in the default model.
- H2O + sn-glycerol-3-PC => choline + H+ + Glycerol 2-Phosphate in the cytosol. Glycerophosphocholine Phosphodiesterase (EC 3.1.4.2), encoded by GPCPD1. PMID 182119, 3829393.
- alkyl-glycerone-3-phosphate + 2 H+ + NADPH + fatty acid pool => 2-acyl-1-alkyl-sn-glycero-3-phosphate + H2O + NADP+ in the cytosol. MAR07597, no gene assigned. Closed in the default model.
- 1-acyl-PE pool + H2O => H+ + sn-glycerol-3-PE + fatty acid pool in the cytosol. MAR00645 (EC 3.1.1.5), encoded by LYPLA2 or PNPLA6 or PLA2G15 or LGALS13 or CLC or PLA2G4A or LYPLA1 or PNPLA7 or PNPLA8 or PLB1 or ASPG or CLCF1.
- H2O + sn-glycerol-3-PE => ethanolamine + H+ + sn-glycerol-3-phosphate in the cytosol. MAR00646 (EC 3.1.4.2), encoded by GPCPD1.
- 1,2-diacylglycerol-LD-PS pool + CDP-ethanolamine => CMP + H+ + PE-PS-LD pool in the cytosol. MAR00615 (EC 2.7.8.1), encoded by CEPT1 or SELENOI. PMID 17132865.
- CO2 + PE-PS-LD pool => H+ + PS-LD pool in the cytosol. MAR00616 (EC 4.1.1.65), encoded by PISD. PMID 15052332, 6859873, 9211308.
- H2O + PS-LD pool => H+ + phosphatidate-LD-PS pool + serine in the cytosol. MAR00660 (EC 3.1.4.4), encoded by PLD1 or PLD3 or PLD2 or PLD4. PMID 11182251. Closed in the default model.
- H2O + phosphatidate-LD-PS pool => 1,2-diacylglycerol-LD-PS pool + Pi in the cytosol. MAR00599 (EC 3.1.3.4), encoded by PLPP1 or LPIN2 or PLPPR2 or PLPPR4 or PLPPR3 or LPIN3 or LPIN1 or PLPP2 or PLPP5 or PLPP3 or PLPP4. PMID 8403799, 9370313.
- ethanolamine-phosphate + SAM => H+ + N-methylethanolamine-phosphate + SAH in the cytosol. MAR04627 (EC 2.1.1.103), encoded by CYP27A1. PMID 2403362. Closed in the default model.
- N-methylethanolamine-phosphate + SAM => 2 H+ + phosphodimethylethanolamine + SAH in the cytosol. MAR04838 (EC 2.1.1.103), encoded by CYP27A1. PMID 2403362. Closed in the default model.
- phosphodimethylethanolamine + SAM => phosphocholine + SAH in the cytosol. MAR04839 (EC 2.1.1.103), encoded by CYP27A1. PMID 2403362. Closed in the default model.
- 1-acylglycerol-3P pool + acyl-CoA pool => CoA + phosphatidate-LD-PE pool in the cytosol. MAR00590 (EC 2.3.1.51), encoded by ABHD5 or AGPAT4 or MBOAT2 or AGPAT5 or AGPAT3 or AGPAT2 or MBOAT1 or LCLAT1 or AGPAT1. PMID 16620771. Closed in the default model.
- 1-acylglycerol-3P pool + acyl-CoA pool => CoA + phosphatidate-LD-PS pool in the cytosol. MAR00591 (EC 2.3.1.51), encoded by ABHD5 or AGPAT4 or MBOAT2 or AGPAT5 or AGPAT3 or AGPAT2 or MBOAT1 or LCLAT1 or AGPAT1. PMID 16620771.
- 1-acylglycerol-3P pool + acyl-CoA pool => CoA + phosphatidate-LD-PI pool in the cytosol. MAR00592 (EC 2.3.1.51), encoded by ABHD5 or AGPAT4 or MBOAT2 or AGPAT5 or AGPAT3 or AGPAT2 or MBOAT1 or LCLAT1 or AGPAT1. PMID 16620771.
- H2O + phosphatidate-LD-PI pool => 1,2-diacylglycerol-LD-PI pool + Pi in the cytosol. MAR00600 (EC 3.1.3.4), encoded by PLPP1 or LPIN2 or PLPPR2 or PLPPR4 or PLPPR3 or LPIN3 or LPIN1 or PLPP2 or PLPP5 or PLPP3 or PLPP4. PMID 8403799, 9370313. Closed in the default model.
- CDP-diacylglycerol-LD-PI pool + PPi <=> CTP + H+ + phosphatidate-LD-PI pool in the cytosol. MAR00607 (EC 2.7.7.41), encoded by CDS2 or CDS1. PMID 1330695, 9370329.
- CTP + H+ + phosphatidate-LD-PI pool => CDP-diacylglycerol-LD-PI pool + PPi in the cytosol. Phosphatidate Cytidylyltransferase (EC 2.7.7.41), encoded by CDS2 or CDS1. Closed in the default model.
- CDP-diacylglycerol-LD-PI pool + inositol => CMP + H+ + PI pool in the cytosol. MAR00610 (EC 2.7.8.11), encoded by CDIPT. PMID 9370331.
- 1-acylglycerol-3P pool + acyl-CoA pool => CoA + phosphatidate-LD-SM pool in the cytosol. MAR00593 (EC 2.3.1.51), encoded by ABHD5 or AGPAT4 or MBOAT2 or AGPAT5 or AGPAT3 or AGPAT2 or MBOAT1 or LCLAT1 or AGPAT1. PMID 16620771.
- H2O + phosphatidate-LD-SM pool => 1,2-diacylglycerol-LD-SM pool + Pi in the cytosol. MAR00601 (EC 3.1.3.4), encoded by PLPP1 or LPIN2 or PLPPR2 or PLPPR4 or PLPPR3 or LPIN3 or LPIN1 or PLPP2 or PLPP5 or PLPP3 or PLPP4. PMID 8403799, 9370313.
- 1-acylglycerol-3P-bile-PC pool + acyl-CoA-bile-PC pool => CoA + phosphatidate-bile-PC pool in the cytosol. MAR00594 (EC 2.3.1.51), encoded by ABHD5 or AGPAT4 or MBOAT2 or AGPAT5 or AGPAT3 or AGPAT2 or MBOAT1 or LCLAT1 or AGPAT1. PMID 16620771. Closed in the default model.
- H2O + phosphatidate-bile-PC pool => 1,2-diacylglycerol-bile-PC pool + Pi in the cytosol. MAR00602 (EC 3.1.3.4), encoded by PLPP1 or LPIN2 or PLPPR2 or PLPPR4 or PLPPR3 or LPIN3 or LPIN1 or PLPP2 or PLPP5 or PLPP3 or PLPP4. PMID 15258914, 17463059. Closed in the default model.
- CDP-diacylglycerol-LD-PI pool + inositol => CMP + H+ + PI pool in the endoplasmic reticulum. MAR00613 (EC 2.7.8.11), encoded by CDIPT. PMID 9370331.
- NADP+ + 1-acylglycerol-3P pool <=> acylglycerone-phosphate + H+ + NADPH in the cytosol. MAR07591 (EC 1.1.1.2), encoded by AKR1A1. PMID 7669785.
- acylglycerone-phosphate + Hydroxy Alkyl Chain => alkyl-glycerone-3-phosphate + H+ + fatty acid pool in the peroxisome. MAR07594 (EC 2.5.1.26), encoded by AGPS.
- 2-acetyl-1-alkyl-sn-glycero-3-phosphocholine + H2O => 1-organyl-2-lyso-sn-glycero-3-phosphocholine + acetate + H+ in the extracellular. MAR07612 (EC 3.1.1.47), encoded by PLA2G7. Closed in the default model.
- ATP + glycerone => ADP + DHAP + H+ in the extracellular. MAR07755 (EC 2.7.1.29), encoded by TKFC. Closed in the default model.
- acetylcholine + CoA => acetyl-CoA + choline in the nucleus. MAR08362 (EC 2.3.1.6), encoded by CHAT. Closed in the default model.
- acetylcholine + H2O => acetate + choline + H+ in the extracellular. MAR08421 (EC 3.1.1.7, 3.1.1.8), encoded by ACHE or BCHE. Closed in the default model.
- 2-acetyl-1-alkyl-sn-glycero-3-phosphocholine + H2O => 1-alkyl-2-lysoglycerol-3-phosphocholine + acetate + H+ in the extracellular. MAR08519 (EC 3.1.1.47), encoded by PLA2G7. Closed in the default model.
- 1-radyl-2-acyl-sn-glycero-3-phosphocholine + H2O => 1-alkyl-2-lysoglycerol-3-phosphocholine + H+ + fatty acid pool in the cytosol. MAR08522, no gene assigned. Closed in the default model.
- 1-alkyl-2-lysoglycerol-3-phosphocholine + acetyl-CoA => 2-acetyl-1-alkyl-sn-glycero-3-phosphocholine + CoA in the cytosol. MAR08521, encoded by LPCAT2 or LPCAT1 or LPCAT4. Closed in the default model.
- 2-acetyl-1-alkyl-sn-glycero-3-phosphocholine + H2O => 1-organyl-2-lyso-sn-glycero-3-phosphocholine + acetate + H+ in the cytosol. MAR07611 (EC 3.1.1.47), encoded by PAFAH1B1 or PAFAH1B3 or PAFAH2 or ASPG or PAFAH1B2.
- 1-organyl-2-lyso-sn-glycero-3-phosphocholine + acetyl-CoA => 2-acetyl-1-alkyl-sn-glycero-3-phosphocholine + CoA in the cytosol. MAR07613 (EC 2.3.1.67), encoded by LPCAT2 or LPCAT1.
- 2-acetyl-1-alkyl-sn-glycero-3-phosphocholine + H2O => 1-alkyl-2-lysoglycerol-3-phosphocholine + acetate + H+ in the cytosol. MAR08518 (EC 3.1.1.47), encoded by PAFAH1B1 or PAFAH1B3 or PAFAH2 or ASPG or PAFAH1B2.
- 1-alkyl-2-lysoglycerol-3-phosphocholine + H2O => choline + H+ + 1-Alkyl-Sn-Glycerol 3-Phosphate in the cytosol. RE3378C (EC 1.14.14.1), no gene assigned. Closed in the default model.
- acetyl-CoA + 1-Alkyl-Sn-Glycerol 3-Phosphate <=> CoA + 1-Alkyl-2-Acetyl-Sn-Glycerol 3-Phosphate in the cytosol. RE3039C, no gene assigned.
- H2O + 1-Alkyl-2-Acetyl-Sn-Glycerol 3-Phosphate <=> 1-alkyl-2-acetyl-sn-glycerol + Pi in the cytosol. Alkylacetylglycerophosphatase (EC 3.1.3.59), no gene assigned. PMID 8786821.
- H2O + PC-LD pool => choline + H+ + phosphatidate-LD-PC pool in the Golgi apparatus. MAR08523 (EC 3.1.4.4), encoded by PLD1 or PLD3 or PLD2 or PLD4. Closed in the default model.
- CTP + H+ + phosphatidate-LD-PI pool => PPi + CDP-diacylglycerol-LD-PI pool in the mitochondria. Phosphatidate Cytidylyltransferase (EC 2.7.7.41), encoded by CDS2 or CDS1. Closed in the default model.
- 1,2-diacylglycerol-LD-TAG pool + ATP => ADP + H+ + phosphatidate-LD-TAG pool in the nucleus. Diacylglycerol Phosphate Kinase (Homo Sapiens) (EC 2.7.1.107), encoded by DGKZ or DGKI. Closed in the default model.
- PE-LD pool + 3 SAM => 3 H+ + PC-LD pool + 3 SAH in the endoplasmic reticulum. Phosphatidylethanolamine N-Methyltransferase (EC 2.1.1.17), encoded by PEMT. PMID 9989271.
- H2O + PC-LD pool => choline + H+ + phosphatidate-LD-PC pool in the endoplasmic reticulum. MAR08525 (EC 3.1.4.4), encoded by PLD1 or PLD3 or PLD2 or PLD4. Closed in the default model.
- H+ + PS-LD pool => CO2 + PE-LD pool in the mitochondria. Phosphatidylserine Decarboxylase (EC 4.1.1.65), encoded by PISD. PMID 15052331, 9370338.
- PE-LD pool + 3 SAM => 3 H+ + 3 SAH + PC-LD pool in the mitochondria. Phosphatidylethanolamine N-Methyltransferase (EC 2.1.1.17), encoded by PEMT. PMID 9989271.
- H2O + PC-LD pool => choline + H+ + phosphatidate-LD-PC pool in the mitochondria. Choline Phosphatase (EC 3.1.4.4), encoded by PLD1. PMID 11481335, 8530346. Closed in the default model.
- alkyl-glycerone-3-phosphate + H+ + NADPH => NADP+ + 1-Alkyl-Sn-Glycerol 3-Phosphate in the cytosol. Alcohol Dehydrogenase (NADP+) (EC 1.1.1.2), encoded by AKR1A1. PMID 3615425.

Subsystem: Glycerophospholipid metabolism